SRR9220484.asm1 (Gibbons-Lab/2021_microbiome_course_data): Alternate Carbon source
Organism: an organism or community that the file does not name
3 reactions and 5 genes.
The model file names no subsystems; reactions are grouped by the subsystem or pathway that their identifiers have in BiGG, VMH, KEGG or MetaCyc, so a group may be only a fragment of its pathway.

reaction | equation | compartment | EC | gene rule | PMID
GALAMPTSpp: D Galactosamine transport via PEPPyr  periplasm | D Galactosamine C6H13NO5 [periplasm] + Phosphoenolpyruvate [cytosol] => D Galactosamine 6 phosphate C6H14NO8P [cytosol] + Pyruvate [cytosol] | several | - | k141_7_118 and k141_7_119 and k141_7_124 | -
GALAM6PISO: N Acetyl D Galactosamine 6 phosphate isomerase | D Galactosamine 6 phosphate C6H14NO8P + H2O => Ammonium + D-Tagatose 6-phosphate | cytosol | 5.3.1.- | k141_7_117 | -
RAFHpp: Raffinose hydrolase | H2O + Raffinose => D-Fructose + Melibiose | periplasm | 3.2.1.26 | k141_104_97 | -

Genes: k141_7_117, k141_7_118, k141_7_119, k141_7_124, k141_104_97